blankName (saracardoso/Metabolic_Models): Miscellaneous
Organism: Homo sapiens
53 reactions and 68 genes.

1. MAR05407, EC 4.2.1.1
   CO2 + H2O -> carbonate  (extracellular)
   Genes: CA12 or CA2 or CA9 or CA14 or CA6 or CA1 or NAE1 or CA3 or CA4 or CA7 or CA5B or CA5A or CA8 or CA13
   Evidence: PMID 10938543, 11493685, 12713833, 12747791, 14640555, 17259996, 17504134, 17826101, 7011879, 7672338 Closed in the default model.

2. MAR05409
   carbonate -> H+ + HCO3-  (extracellular) Closed in the default model.

3. MAR03955, EC 4.2.1.1
   CO2 + H2O -> H+ + HCO3-  (cytosol)
   Genes: CA12 or CA2 or CA9 or CA14 or CA6 or CA1 or NAE1 or CA3 or CA4 or CA7 or CA5B or CA5A or CA8 or CA13 Closed in the default model.

4. MAR08749
   H+ + HCO3- -> carbonate  (cytosol) Closed in the default model.

5. MAR03984, EC 1.11.1.6
   2 H2O2 -> 2 H2O + O2  (peroxisome)
   Genes: CAT or ABTB2
   Evidence: PMID 12054464, 1657986

6. MAR04201, EC 1.11.1.6, 1.11.1.7
   H2O2 + methanol -> formaldehyde + 2 H2O  (cytosol)
   Genes: PRDX6 or EPX or CAT or PXDN or PXDNL or LPO
   Evidence: PMID 12054464

7. MAR04202, EC 1.1.1.244
   methanol + NAD+ -> formaldehyde + H+ + NADH  (cytosol)
   Genes: ADHFE1 or ADH6 or PTGR3 or ADH1A or ADH7 or ADH1B or ADH5 or ADH4 or ADH1C Closed in the default model.

8. MAR05127
   NH4+ -> H+ + NH3  (cytosol) Closed in the default model.

9. MAR05128
   NH4+ -> H+ + NH3  (extracellular) Closed in the default model.

10. MAR05363, EC 3.6.1.25
   H2O + triphosphate -> H+ + Pi + PPi  (cytosol)
   Evidence: PMID 11278456

11. MAR05406, EC 4.2.1.1
   CO2 + H2O -> carbonate  (cytosol)
   Genes: CA12 or CA2 or CA9 or CA14 or CA6 or CA1 or NAE1 or CA3 or CA4 or CA7 or CA5B or CA5A or CA8 or CA13
   Evidence: PMID 10938543, 11493685, 12713833, 12747791, 14640555, 17259996, 17504134, 17826101, 7011879, 7672338 Closed in the default model.

12. MAR07794
   H2O + PPi -> H+ + 2 Pi  (nucleus)
   Genes: LHPP or PPA2 or PRUNE1 or PPA1

13. MAR08617
   H2O + triphosphate -> H+ + Pi + PPi  (mitochondria)

14. MAR08750
   H+ + HCO3- -> carbonate  (mitochondria) Closed in the default model.

15. MAR08751, EC 4.2.1.1
   CO2 + H2O -> carbonate  (mitochondria)
   Genes: CA5B or CA5A Closed in the default model.

16. MAR08752, EC 1.11.1.7, 1.11.1.8, 1.11.2.2
   H2O2 + methanol -> formaldehyde + 2 H2O  (lysosome)
   Genes: MPO or TPO or PRDX6 or EPX or LPO Closed in the default model.

17. Thioredoxin (Ubiquinone 10) Reductase (NADPH) (MAR01801), EC 1.8.1.9
   H+ + NADPH + ubiquinone -> NADP+ + ubiquinol  (cytosol)
   Genes: TXNRD1
   Evidence: PMID 12435734, 8577704, 8999974

18. Thioredoxin (Ubiquinone 10) Reductase (NADH) (MAR01808), EC 1.8.1.9
   H+ + NADH + ubiquinone -> NAD+ + ubiquinol  (cytosol)
   Genes: TXNRD1
   Evidence: PMID 12435734, 8577704, 8999974

19. Steroyl Coenzyme A, Hydrogen-Donor:Oxygen Oxidoreductase Polyunsaturated Fatty Acid Biosynthesis (MAR02126), EC 1.14.19.1
   2 ferrocytochrome B5 + 2 H+ + O2 + palmitoyl-CoA -> 2 ferricytochrome B5 + 2 H2O + palmitoleoyl-CoA  (cytosol)
   Genes: SCD or SCD5
   Evidence: PMID 15907797, 17530838, 18286258 Closed in the default model.

20. Steroyl Coenzyme A, Hydrogen-Donor:Oxygen Oxidoreductase Polyunsaturated Fatty Acid Biosynthesis (MAR02128), EC 1.14.19.1
   2 ferrocytochrome B5 + 2 H+ + O2 + stearoyl-CoA -> 2 ferricytochrome B5 + 2 H2O + oleoyl-CoA  (cytosol)
   Genes: SCD or SCD5
   Evidence: PMID 15907797, 17530838, 18286258 Closed in the default model.

21. 2-Amino-4-Hydroxy-6- (Erythro-1, 2, 3-Trihydroxypropyl) Dihydropteridine Triphosphate Phosphohydrolase (Alkaline Optimum) (MAR02186), EC 3.1.3.1
   3 H2O + 6-[(1S,2R)-1,2-dihydroxy-3-triphosphooxypropyl]-7,8-dihydropterin -> dihydroneopterin + 2 H+ + 3 Pi  (extracellular)
   Genes: ALPL
   Evidence: PMID 1730777 Closed in the default model.

22. 3, 4-Dihydroxymandelaldehyde:NAD+ Oxidoreductase Tyrosine Metabolism (MAR02188), EC 1.2.1.5
   H2O + NAD+ + 3,4-dihydroxymandelaldehyde -> 2 H+ + NADH + 3,4-dihydroxymandelate  (mitochondria)
   Genes: ALDH3B1 or ALDH3A1 or ALDH3B2 or ALDH1A3
   Evidence: PMID 10424772, 11958479, 3466164 Closed in the default model.

23. 3, 4-Dihydroxymandelaldehyde:NADP+ Oxidoreductase Tyrosine Metabolism (MAR02189), EC 1.2.1.5
   H2O + NADP+ + 3,4-dihydroxymandelaldehyde -> 2 H+ + NADPH + 3,4-dihydroxymandelate  (mitochondria)
   Genes: ALDH3B1 or ALDH3A1 or ALDH3B2 or ALDH1A3
   Evidence: PMID 11790142, 12604221 Closed in the default model.

24. 3-Methoxy-4-Hydroxyphenylacetaldehyde:NAD+ Oxidoreductase Tyrosine Metabolism (MAR02192), EC 1.2.1.5
   H2O + NAD+ + 3-methoxy-4-hydroxyphenylacetaldehyde -> 2 H+ + NADH + homovanillate  (mitochondria)
   Genes: ALDH3B1 or ALDH3A1 or ALDH3B2 or ALDH1A3
   Evidence: PMID 17379813, 18621017 Closed in the default model.

25. 3-Methoxy-4-Hydroxyphenylacetaldehyde:NADP+ Oxidoreductase Tyrosine Metabolism (MAR02195), EC 1.2.1.5
   H2O + NADP+ + 3-methoxy-4-hydroxyphenylacetaldehyde -> 2 H+ + NADPH + homovanillate  (mitochondria)
   Genes: ALDH3B1 or ALDH3A1 or ALDH3B2 or ALDH1A3
   Evidence: PMID 1898068 Closed in the default model.

26. 3-Methoxy-4-Hydroxyphenylglycolaldehyde:NAD+ Oxidoreductase Tyrosine Metabolism (MAR02196), EC 1.2.1.5
   H2O + NAD+ + 3-methoxy-4-hydroxyphenylglycolaldehyde -> 2 H+ + NADH + vanillylmandelate  (mitochondria)
   Genes: ALDH3B1 or ALDH3A1 or ALDH3B2 or ALDH1A3
   Evidence: PMID 17379813, 18621017 Closed in the default model.

27. 3-Methoxy-4-Hydroxyphenylglycolaldehyde:NADP+ Oxidoreductase Tyrosine Metabolism (MAR02197), EC 1.2.1.5
   H2O + NADP+ + 3-methoxy-4-hydroxyphenylglycolaldehyde -> 2 H+ + NADPH + vanillylmandelate  (mitochondria)
   Genes: ALDH3B1 or ALDH3A1 or ALDH3B2 or ALDH1A3
   Evidence: PMID 17379813, 18621017 Closed in the default model.

28. Uroporphyrinogen I Carboxy-Lyase (MAR02198), EC 4.1.1.37
   4 H+ + uroporphyrinogen I <-> 4 CO2 + coproporphyrinogen I  (extracellular)
   Genes: UROD
   Evidence: PMID 17360334

29. Sterol O-Acyltransferase (MAR02306), EC 2.3.1.26
   cholesterol + (2E)-hexadecenoyl-CoA -> cholesterol-ester-palmn + CoA  (endoplasmic reticulum)
   Genes: SOAT1 or SOAT2
   Evidence: PMID 2760547, 7822296, 9242919

30. Glycerol-3-Phosphate 1-O-Acyltransferase (MAR02308), EC 2.3.1.15
   sn-glycerol-3-phosphate + (2E)-hexadecenoyl-CoA -> 1-acylglycerol-3P-palmn + CoA  (cytosol)
   Genes: GPAT3 or GPAT4
   Evidence: PMID 12573444, 17170135, 17389595

31. D-Galactosyl-N-Acetyl-D-Galactosaminyl- (N-Acetylneuraminyl)-D- Galactosyl-D-Glucosylceramide Galactohydrolase (MAR02341), EC 3.2.1.23
   H2O + GM1 -> galactose + GM2  (extracellular)
   Genes: GLB1
   Evidence: PMID 12133002, 4475632, 5810070

32. Acyl-CoA Oxidase (MAR02366), EC 1.3.3.6
   butyryl-CoA + ubiquinone -> crotonyl-CoA + ubiquinol  (mitochondria)
   Genes: ACOX3 or ACOX1
   Evidence: PMID 17603022, 1774065, 3597357, 6240978, 7876265 Closed in the default model.

33. Long-Chain-Acyl Coenzyme A Dehydrogenase (MAR02375), EC 2.3.1.86
   gamma-linolenoyl-CoA + 4 H+ + 2 malonyl-CoA + 2 NADPH + 2 O2 -> 4 CO2 + 2 CoA + dihomo-gamma-linolenoyl-CoA + 2 H2O + 2 NADP+  (endoplasmic reticulum) Closed in the default model.

34. Dihydrolipoyl Dehydrogenase (MAR02529), EC 1.8.1.4
   H+ + H2O2 + thiocyanate -> H2O + hypothiocyanite  (extracellular)
   Genes: LPO
   Evidence: PMID 11013238, 9665099 Closed in the default model.

35. RE0936E (MAR02639)
   H2O + beta-casomorphin -> isoleucine + beta-casomorphin (1-6)  (extracellular)
   Genes: ACE2
   Evidence: PMID 10969042, 11815627 Closed in the default model.

36. RE0937E (MAR02641), EC 3.1.6.2
   H2O + neocasomorphin -> isoleucine + neocasomorphin (1-5)  (extracellular)
   Genes: ACE2
   Evidence: PMID 10969042, 11815627 Closed in the default model.

37. RE0938E (MAR02643)
   H2O + apelin-13 -> phenylalanine + apelin-(1-12)  (extracellular)
   Genes: ACE2
   Evidence: PMID 10969042, 11384769, 11815627 Closed in the default model.

38. Peroxidase (MAR02647), EC 1.11.1.7
   3 H2O2 + 2 Cyanosulfurous Acid Anion -> 6 H+ + 2 H2O + 2 sulfite + 2 Cyanate  (extracellular)
   Genes: LPO
   Evidence: PMID 11013238

39. 2',3'-Cyclic-Nucleotide 3'-Phosphodiesterase (MAR02958), EC 3.1.4.37
   H2O + 2,3-cyclic-UMP <-> H+ + 3-UMP  (extracellular)
   Genes: CNP
   Evidence: PMID 12225906

40. Chymase (MAR03042), EC 3.4.21.39
   2 H2O + kinetensin -> leucine + phenylalanine + kinetensin 1-7  (extracellular)
   Genes: CMA1
   Evidence: PMID 1800960 Closed in the default model.

41. Carboxypeptidase A (MAR03043), EC 3.4.17.1
   H2O + kinetensin -> leucine + kinetensin 1-8  (extracellular)
   Genes: CPA1 or CPA2 or CPA5 or CPA6
   Evidence: PMID 1800960 Closed in the default model.

42. Carboxypeptidase A (MAR03045), EC 3.4.17.1
   H2O + neuromedin N -> leucine + neuromedin N(1-4)  (extracellular)
   Genes: CPA1 or CPA2 or CPA5 or CPA6
   Evidence: PMID 1309362 Closed in the default model.

43. Peptidyl-Dipeptidase A (MAR03127), EC 3.4.15.1
   H2O + N-acetyl-seryl-aspartyl-lysyl-proline -> N-acetyl-seryl-aspartate + lysyl-proline  (extracellular)
   Genes: ACE2 or ACE
   Evidence: PMID 11244003 Closed in the default model.

44. Peroxidase (MAR03140), EC 1.11.1.7
   chloride + H+ + H2O2 <-> H2O + hypochlorite  (extracellular)
   Genes: LPO
   Evidence: PMID 10753880

45. Peroxidase (MAR03147), EC 1.11.1.7
   H+ + nitrite + hypochlorite <-> H2O + nitryl-chloride  (extracellular)
   Genes: LPO
   Evidence: PMID 9450756

46. Beta-Glucuronidase (MAR03162), EC 3.2.1.31
   H2O + gamma-CEHC-glucuronide <-> H+ + glucuronate + gamma-carboxyethyl-hydroxychroman  (extracellular)
   Genes: KL
   Evidence: PMID 10191290

47. Beta-Glucuronidase (MAR03826), EC 3.2.1.31
   H2O + alpha-CEHC-glucuronide -> H+ + glucuronate + 3-carboxy-alpha-chromanol  (extracellular)
   Genes: KL
   Evidence: PMID 10191290, 10690708, 11087858, 11818531 Closed in the default model.

48. P-Cresol Sulfate Formation from P-Cresol (MAR10460)
   PAPS + P-Cresol -> PAP + P-Cresol Sulfate  (cytosol)
   Genes: SULT1A1
   Evidence: PMID 19667173, 22306194

49. Oxaloacetate Decarboxylase (MAR11430)
   H+ + OAA -> CO2 + pyruvate  (cytosol) Closed in the default model.

50. Transport of De-Fuc Form of Pa6, Lysosomal (MAR12126)
   de-Fuc form of PA6 (wo peptide linkage) [cytosol] -> de-Fuc form of PA6 (wo peptide linkage) [lysosome] Closed in the default model.

51. 2-Deoxyuridine 5-Diphosphate:Oxidized-Thioredoxin 2-Oxidoreductase (MAR02352), EC 1.17.4.1
   dADP + H2O + oxidized thioredoxin -> ADP + thioredoxin  (mitochondria)
   Genes: (RRM2B and TXN2 and RRM1 and RRM2) or (RRM2B and TXN and RRM1 and RRM2)
   Evidence: PMID 5553404, 5671058

52. NADPH:Oxidized-Thioredoxin Oxidoreductase (MAR02358), EC 1.8.1.9
   NADP+ + thioredoxin -> H+ + NADPH + oxidized thioredoxin  (mitochondria)
   Genes: TXNRD2 or TXNRD1
   Evidence: PMID 5553404, 5671058

53. 2-Deoxyuridine 5-Diphosphate:Oxidized-Thioredoxin 2-Oxidoreductase (MAR02357), EC 1.17.4.1
   dGDP + H2O + oxidized thioredoxin -> GDP + thioredoxin  (mitochondria)
   Genes: (RRM2B and TXN2 and RRM1 and RRM2) or (RRM2B and TXN and RRM1 and RRM2)
   Evidence: PMID 5553404, 5671058